# Other types of O-glycan biosynthesis - Mycobacteroides abscessus subsp. bolletii 50594
KEGG pathway mabb00514
Organism: Mycobacteroides abscessus subsp. bolletii 50594 (Prokaryotes > Bacteria > Actinomycetota > Mycobacteroides)
Derived from the reference map by orthology, which does not show that the pathway is active here.
Class: Metabolism > Glycan biosynthesis and metabolism

## Reactions
* Dolichyl phosphate D-mannose + [Protein]-L-serine <=> Dolichyl phosphate + G13027 (R07620, EC 2.4.1.109). Catalysed by dolichyl-phosphate-mannose-protein mannosyltransferase: MASS_1119.
